blankName (JBiaggi/GECKO): Exchange
Organism: Yarrowia lipolytica CLIB122
151 reactions and 1 gene.

1. raffinose invertase (4042)
   raffinose -> D-fructose + melibiose  (extracellular)
   Genes: YALI0F05192g

Boundary reactions, extracellular, leaves the system: (1-3)-beta-D-glucan; (R)-lactate; (R)-mevalonate; (S)-lactate; 2-isopropylmalate; carbon dioxide; citrate; L-glycine; L-alanine; L-arabinitol; L-asparagine; L-aspartate; L-glutamate; L-lysine; L-serine; L-threonine; myo-inositol; palmitate; stearate; succinate; urea.

Boundary reactions, extracellular, closed by default: (R)-carnitine; (R)-pantothenate; (R,R)-2,3-butanediol; (S)-malate; 1-(sn-glycero-3-phospho)-1D-myo-inositol; 1-acylglycerophosphocholine; 2'-deoxyadenosine; 2'-deoxyguanosine; 2'-deoxyinosine; 2'-deoxyuridine; 2-oxoglutarate; 4-aminobenzoate; 5-aminolevulinate; 5-formyltetrahydrofolic acid; 7,8-diaminononanoate; 8-amino-7-oxononanoate; 9H-xanthine; acetaldehyde; acetate; adenine; adenosine 3',5'-bismonophosphate; adenosine; allantoate; allantoin; trehalose; alpha-D-glucosamine 6-phosphate; bicarbonate; biotin; choline; cytidine; cytosine; D-arabinose; D-fructose; D-galactose; D-galacturonate; D-glucitol; D-glucose; D-mannose; D-ribose; D-xylose; decanoate; deoxycytidine; dTTP; episterol; ergosterol; ethanol; ethanolamine; fecosterol; FMN; folate; formate; fumarate; gamma-aminobutyrate; glutathione disulfide; glutathione; glycolaldehyde; glyoxylate; guanine; guanosine; hexadecanal; hypoxanthine; inosine; iron; isoamyl acetate; isoamylol; L-arabinose; L-arginine; L-cysteine; L-glucitol; L-glutamine; L-histidine; L-homoserine; L-isoleucine; L-leucine; L-methionine; L-phenylalanine; L-proline; L-sorbose; L-tryptophan; L-tyrosine; L-valine; lanosterol; laurate; maltose; nicotinate; NMN; octanoate; ornithine; oxaloacetate; palmitoleate; pectin; potassium_K.H; putrescine; pyridoxine; pyruvate; riboflavin; S-adenosyl-L-methionine; S-methyl-L-methionine; sn-glycero-3-phosphocholine; sodium_Na.H; spermidine; spermine; sucrose; sulphite; taurine; TDP; thiamine; TMP; thymidine; uracil; uridine; xanthosine; xylitol; zymosterol; 14-demethyllanosterol; ergosta-5,7,22,24(28)-tetraen-3beta-ol; butyrate; hexanoate; oleate; myristate; raffinose; melibiose.

Boundary reactions, extracellular, both ways: ammonium; glycerol; H+_p+1; oxygen; phosphate; sulphate; H2O.